Cardiolipin Biosynthesis CL(i-13:0/i-18:0/a-13:0/a-21:0) (SMP0058859, PW059788)

Organism: Homo sapiens
Category: Disease

Summary:
Cardiolipin (CL) is an important component of the inner mitochondrial membrane where it constitutes about 20% of the total lipid composition. It is essential for the optimal function of numerous enzymes that are involved in mitochondrial energy metabolism. (Wikipedia) Cardiolipin biosynthesis occurs mainly in the mitochondria, but there also exists an alternative synthesis route for CDP-diacylglycerol that takes place in the endoplasmic reticulum. This second route may supplement this pathway. All membrane-localized enzymes are coloured dark green in the image. First, dihydroxyacetone phosphate (or glycerone phosphate) from glycolysis is used by the cytosolic enzyme glycerol-3-phosphate dehydrogenase [NAD(+)] to synthesize sn-glycerol 3-phosphate. Second, the mitochondrial outer membrane enzyme glycerol-3-phosphate acyltransferase esterifies an acyl-group to the sn-1 position of sn-glycerol 3-phosphate to form 1-acyl-sn-glycerol 3-phosphate (lysophosphatidic acid or LPA). Third, the enzyme 1-acyl-sn-glycerol-3-phosphate acyltransferase converts LPA into phosphatidic acid (PA or 1,2-diacyl-sn-glycerol 3-phosphate) by esterifying an acyl-group to the sn-2 position of the glycerol backbone. PA is then transferred to the inner mitochondrial membrane to continue cardiolipin synthesis. Fourth, magnesium-dependent phosphatidate cytidylyltransferase catalyzes the conversion of PA into CDP-diacylglycerol. Fifth, CDP-diacylglycerol--glycerol-3-phosphate 3-phosphatidyltransferase synthesizes phosphatidylglycerophosphate (PGP). Sixth, phosphatidylglycerophosphatase and protein-tyrosine phosphatase dephosphorylates PGP to form phosphatidylglycerol (PG). Last, cardiolipin synthase catalyzes the synthesis of cardiolipin by transferring a phosphatidyl group from a second CDP-diacylglycerol to PG. It requires a divalent metal cation cofactor. Newly synthesized cardiolipins undergo remodeling, a process carried out by the enzyme tafazzin. A mutated tafazzin gene disrupts this post-synthetic remodeling and causes Barth syndrome (BTHS), an X-linked human disease (PMID: 16973164). BTHS patients seem to lack acyl specificity and consequently, many potential cardiolipin species can exist (PMID: 16226238).

Reactions and transport:
1. NADH + Dihydroxyacetone phosphate + Hydrogen Ion => NAD + Glycerol 3-phosphate; enzyme: Glycerol-3-phosphate dehydrogenase [NAD(+)], cytoplasmic (GPD1)
2. Isotridecanoyl-CoA + Glycerol 3-phosphate => Coenzyme A + LPA(i-13:0/0:0); enzyme: Glycerol-3-phosphate acyltransferase 1, mitochondrial (GPAM)
3. LPA(i-13:0/0:0) + Isooctadecanoyl-CoA => Coenzyme A + PA(i-13:0/i-18:0); enzyme: 1-acyl-sn-glycerol-3-phosphate acyltransferase epsilon (AGPAT5)
4. Cytidine triphosphate + PA(i-13:0/i-18:0) => CDP-DG(i-13:0/i-18:0) + Pyrophosphate; enzyme: Phosphatidate cytidylyltransferase 2 (CDS2); EC 2.7.7.41
5. CDP-DG(i-13:0/i-18:0) + Glycerol 3-phosphate => Cytidine monophosphate + PGP(i-13:0/i-18:0); enzyme: CDP-diacylglycerol--glycerol-3-phosphate 3-phosphatidyltransferase, mitochondrial (PGS1); EC 2.7.8.5
6. PGP(i-13:0/i-18:0) + Water => PG(i-13:0/i-18:0) + Phosphate; enzyme: Phosphatidylglycerophosphatase and protein-tyrosine phosphatase 1 (PTPMT1)
7. PG(i-13:0/i-18:0) + CDP-DG(a-13:0/a-21:0) => Cytidine monophosphate + CL(i-13:0/i-18:0/a-13:0/a-21:0); enzyme: Cardiolipin synthase (CRLS1)

Linked pathways:
Glycolysis via Dihydroxyacetone phosphate

Proteins:
Phosphatidate cytidylyltransferase 2 (CDS2, O95674); Cardiolipin synthase (CRLS1, Q9UJA2); CDP-diacylglycerol--glycerol-3-phosphate 3-phosphatidyltransferase, mitochondrial (PGS1, Q32NB8); Glycerol-3-phosphate acyltransferase 1, mitochondrial (GPAM, Q9HCL2); Glycerol-3-phosphate dehydrogenase [NAD(+)], cytoplasmic (GPD1, P21695); Phosphatidylglycerophosphatase and protein-tyrosine phosphatase 1 (PTPMT1, Q8WUK0); 1-acyl-sn-glycerol-3-phosphate acyltransferase epsilon (AGPAT5, Q9NUQ2)

Metabolites:
CDP-DG(a-13:0/a-21:0); CDP-DG(i-13:0/i-18:0); CL(i-13:0/i-18:0/a-13:0/a-21:0); Coenzyme A; Cytidine monophosphate; Cytidine triphosphate; Dihydroxyacetone phosphate; Glycerol 3-phosphate; Hydrogen Ion; Isooctadecanoyl-CoA; Isotridecanoyl-CoA; LPA(i-13:0/0:0); NAD; NADH; PA(i-13:0/i-18:0); PG(i-13:0/i-18:0); PGP(i-13:0/i-18:0); Phosphate; Pyrophosphate; Water

References:
PMID 16678169, PMID 21173190, PMID 22409430, PMID 18238778, PMID 16460752, PMID 24549054, PMID 7772607, PMID 14702039, PMID 17974005